Pathway: Metabolic pathways - Dryobates pubescens (Downy woodpecker) (part 4 of 12)
KEGG pathway dpub01100
Organism: Dryobates pubescens (Downy woodpecker) (Eukaryotes > Animals > Birds > other Telluraves)
Derived from the reference map by orthology, which does not show that the pathway is active here.

Betaine metabolism, animals, betaine => glycine (module M00974, complete in this genome):
(3) Sarcosine <=> Glycine. Sarcosine + Tetrahydrofolate + Electron-transferring flavoprotein <=> Glycine + 5,10-Methylenetetrahydrofolate + Reduced electron-transferring flavoprotein (R00611, EC 1.5.8.3). Catalysed by sarcosine dehydrogenase: SARDH (104296481).

GDP-Man biosynthesis, Man => GDP-Man (module M01015, complete in this genome):
(1) D-Mannose <=> D-Mannose 6-phosphate. ATP + D-Mannose <=> ADP + D-Mannose 6-phosphate (R01326, EC 2.7.1.1). Catalysed by hexokinase: HK1, HKDC1, HK3, HK2.
(2) D-Mannose 6-phosphate <=> D-Mannose 1-phosphate (R01818, EC 5.4.2.8). Catalysed by phosphomannomutase: PMM2 (104298727), PMM1 (104302080).
(3) D-Mannose 1-phosphate <=> GDP-mannose. GTP + D-Mannose 1-phosphate <=> Diphosphate + GDP-mannose (R00885, EC 2.7.7.13). Catalysed by mannose-1-phosphate guanylyltransferase: GMPPB (104306646), GMPPA (104309731).

GABA biosynthesis, eukaryotes, putrescine => GABA (module M00135, complete in this genome):
(1) Putrescine <=> N-Acetylputrescine. Reaction R01156. No gene is listed for this step.
(2) N-Acetylputrescine <=> N4-Acetylaminobutanal. N-Acetylputrescine + H2O + Oxygen <=> N4-Acetylaminobutanal + Ammonia + Hydrogen peroxide (R04025, EC 1.4.3.4). Catalysed by monoamine oxidase: 104303668, 104303808.
(3) N4-Acetylaminobutanal <=> 4-Acetamidobutanoate. N4-Acetylaminobutanal + NAD+ + H2O <=> 4-Acetamidobutanoate + NADH + H+ (R05050, EC 1.2.1.3). Catalysed by aldehyde dehydrogenase (NAD+): 104302807, ALDH3A2 (104302808), ALDH2 (104308419); aldehyde dehydrogenase family 9 member A1: ALDH9A1 (104301538); aldehyde dehydrogenase family 7 member A1: ALDH7A1.
(4) 4-Acetamidobutanoate <=> 4-Aminobutanoate. Reaction R01987. No gene is listed for this step.

Lactosylceramide biosynthesis (module M00066, complete in this genome):
(1) N-Acylsphingosine <=> Glucosylceramide. UDP-glucose + N-Acylsphingosine <=> UDP + Glucosylceramide (R01497, EC 2.4.1.80). Catalysed by ceramide glucosyltransferase: UGCG (104301726).
(2) Glucosylceramide <=> Lactosylceramide. Glucosylceramide + UDP-alpha-D-galactose <=> Lactosylceramide + UDP (R03354, EC 2.4.1.274). Catalysed by beta-1,4-galactosyltransferase 6: B4GALT6 (104309117); beta-1,4-galactosyltransferase 5: B4GALT5 (104302701).

Glutathione biosynthesis, glutamate => glutathione (module M00118, complete in this genome):
(1) L-Glutamate <=> gamma-L-Glutamyl-L-cysteine. ATP + L-Glutamate + L-Cysteine <=> ADP + Orthophosphate + gamma-L-Glutamyl-L-cysteine (R00894, EC 6.3.2.2). Catalysed by glutamate---cysteine ligase catalytic subunit: GCLC (104303529); glutamate---cysteine ligase regulatory subunit: GCLM (104308681).
(2) gamma-L-Glutamyl-L-cysteine <=> Glutathione. ATP + gamma-L-Glutamyl-L-cysteine + Glycine <=> ADP + Orthophosphate + Glutathione (R00497, EC 6.3.2.3). Catalysed by glutathione synthase: GSS (104303864).

Cholecalciferol biosynthesis (module M00103, complete in this genome):
(1) 7-Dehydrocholesterol <=> Vitamin D3. 7-Dehydrocholesterol + hn <=> Vitamin D3 (R03311). Non-enzymatic.
(2) Vitamin D3 <=> Calcidiol. Calcidiol + [Oxidized NADPH---hemoprotein reductase] + H2O <=> Vitamin D3 + [Reduced NADPH---hemoprotein reductase] + Oxygen (R03611, EC 1.14.14.24). Catalysed by vitamin D 25-hydroxylase: 104304430.
(3) Calcidiol <=> Calcitriol. Calcidiol + 2 Reduced adrenal ferredoxin + 2 H+ + Oxygen <=> Calcitriol + Oxidized adrenal ferredoxin + H2O (R03610, EC 1.14.15.18). Catalysed by calcidiol 1-monooxygenase (25-hydroxyvitamin D3 1alpha-hydroxylase): 104304660.

Glycosphingolipid biosynthesis, globo-series, LacCer => Gb4Cer (module M00068, complete in this genome):
(1) Lactosylceramide <=> Globotriaosylceramide. UDP-D-galactose + Lactosylceramide <=> UDP + Globotriaosylceramide (R05960, EC 2.4.1.228). Catalysed by lactosylceramide 4-alpha-galactosyltransferase: A4GALT (104296333).
(2) Globotriaosylceramide <=> Globoside. UDP-N-acetyl-D-galactosamine + Globotriaosylceramide <=> UDP + Globoside (R05962, EC 2.4.1.79). Catalysed by galactosylgalactosylglucosylceramide beta-D-acetylgalactosaminyltransferase: B3GALNT1 (104301660).

Glycosphingolipid biosynthesis, lacto-series, LacCer => Lc4Cer (module M00070, complete in this genome):
(1) Lactosylceramide <=> Lc3Cer. UDP-N-acetyl-D-glucosamine + Lactosylceramide <=> UDP + Lc3Cer (R05971, EC 2.4.1.206). Catalysed by beta-1,3-N-acetylglucosaminyltransferase 5: B3GNT5 (104302983).
(2) Lc3Cer <=> Lc4Cer. UDP-D-galactose + Lc3Cer <=> UDP + Lc4Cer (R06006, EC 2.4.1.86). Catalysed by beta-1,3-galactosyltransferase 5: B3GALT5 (104305052); beta-1,3-galactosyltransferase 1: B3GALT1 (104304709); beta-1,3-galactosyltransferase 2: B3GALT2 (104307403).

Glycogen degradation, glycogen => glucose-6P (module M00855, complete in this genome):
(1) Starch <=> D-Glucose 1-phosphate. Starch + Orthophosphate <=> Amylose + D-Glucose 1-phosphate (R02111, EC 2.4.1.1). Catalysed by glycogen phosphorylase: PYGL (104299353), PYGB (104300932); glycogen debranching enzyme: AGL (104307035).
(2) D-Glucose 1-phosphate <=> D-Glucose 6-phosphate (R08639, EC 5.4.2.2). Catalysed by phosphoglucomutase: PGM1 (104308768).

GDP-L-Fuc biosynthesis, GDP-Man => GDP-L-Fuc (module M01016, complete in this genome):
(1) GDP-mannose <=> GDP-4-dehydro-6-deoxy-D-mannose. GDP-mannose <=> GDP-4-dehydro-6-deoxy-D-mannose + H2O (R00888, EC 4.2.1.47). Catalysed by GDPmannose 4,6-dehydratase: GMDS (104303204).
(2) GDP-4-dehydro-6-deoxy-D-mannose <=> GDP-L-fucose. GDP-L-fucose + NADP+ <=> GDP-4-dehydro-6-deoxy-D-mannose + NADPH + H+ (R05692, EC 1.1.1.271). Catalysed by GDP-L-fucose synthase: GFUS (104299401).

Bile acid biosynthesis, cholesterol => cholate/chenodeoxycholate (module M00104, partly present):
(1) Cholesterol <=> 7alpha-Hydroxycholesterol. Cholesterol + Oxygen + [Reduced NADPH---hemoprotein reductase] <=> 7alpha-Hydroxycholesterol + [Oxidized NADPH---hemoprotein reductase] + H2O (R01463, EC 1.14.14.23). Catalysed by cholesterol 7alpha-monooxygenase: 104303479.
(2) 7alpha-Hydroxycholesterol <=> 7alpha-Hydroxycholest-4-en-3-one. 7alpha-Hydroxycholesterol + NAD+ <=> 7alpha-Hydroxycholest-4-en-3-one + NADH + H+ (R04263, EC 1.1.1.181). Catalysed by cholest-5-ene-3beta,7alpha-diol 3beta-dehydrogenase: HSD3B7 (104309405).
(3) 7alpha-Hydroxycholest-4-en-3-one <=> 4-Cholesten-7alpha,12alpha-diol-3-one. 7alpha-Hydroxycholest-4-en-3-one + [Reduced NADPH---hemoprotein reductase] + Oxygen <=> 4-Cholesten-7alpha,12alpha-diol-3-one + [Oxidized NADPH---hemoprotein reductase] + H2O (R04826, EC 1.14.14.139). Catalysed by sterol 12-alpha-hydroxylase: 104298110.
(4) 4-Cholesten-7alpha,12alpha-diol-3-one <=> 7alpha,12alpha-Dihydroxy-5beta-cholestan-3-one. 7alpha,12alpha-Dihydroxy-5beta-cholestan-3-one + NADP+ <=> 4-Cholesten-7alpha,12alpha-diol-3-one + NADPH + H+ (R04823, EC 1.3.1.3). Catalysed by 3-oxo-5-beta-steroid 4-dehydrogenase: AKR1D1 (104296550).
(5) 7alpha,12alpha-Dihydroxy-5beta-cholestan-3-one <=> 3alpha,7alpha,12alpha-Trihydroxy-5beta-cholestane. Reaction R04824 or R04825. No gene is listed for this step.
(6) 3alpha,7alpha,12alpha-Trihydroxy-5beta-cholestane <=> 3alpha,7alpha,12alpha,26-Tetrahydroxy-5beta-cholestane. Reaction R04807. No gene is listed for this step.
(7) 3alpha,7alpha,12alpha,26-Tetrahydroxy-5beta-cholestane <=> 3alpha,7alpha,12alpha-Trihydroxy-5beta-cholestan-26-al. Reaction R08759. No gene is listed for this step.
(8) 3alpha,7alpha,12alpha-Trihydroxy-5beta-cholestan-26-al <=> 3alpha,7alpha,12alpha-Trihydroxy-5beta-cholestanoate. Reaction R08761. No gene is listed for this step.
(9) 3alpha,7alpha,12alpha-Trihydroxy-5beta-cholestanoate <=> (25R)-3alpha,7alpha,12alpha-Trihydroxy-5beta-cholestan-26-oyl-CoA. Reaction R08733. No gene is listed for this step.
(10) (25R)-3alpha,7alpha,12alpha-Trihydroxy-5beta-cholestan-26-oyl-CoA <=> (25S)-3alpha,7alpha,12alpha-Trihydroxy-5beta-cholestan-26-oyl-CoA (R08734, EC 5.1.99.4). Catalysed by alpha-methylacyl-CoA racemase: AMACR (104303498).
(11) (25S)-3alpha,7alpha,12alpha-Trihydroxy-5beta-cholestan-26-oyl-CoA <=> (24E)-3alpha,7alpha,12alpha-Trihydroxy-5beta-cholest-24-enoyl-CoA. Reaction R08735 (ACOX2), as in step 1 of module M00862.
(12) (24E)-3alpha,7alpha,12alpha-Trihydroxy-5beta-cholest-24-enoyl-CoA <=> (24R,25R)-3alpha,7alpha,12alpha,24-Tetrahydroxy-5beta-cholestanoyl-CoA. Reaction R04813 (HSD17B4), as in step 2 of module M00862.
(13) (24R,25R)-3alpha,7alpha,12alpha,24-Tetrahydroxy-5beta-cholestanoyl-CoA <=> 3alpha,7alpha,12alpha-Trihydroxy-5beta-24-oxocholestanoyl-CoA. Reaction R04812 (HSD17B4), as in step 3 of module M00862.
(14) 3alpha,7alpha,12alpha-Trihydroxy-5beta-24-oxocholestanoyl-CoA <=> Choloyl-CoA. Reaction R03719 (SCP2), as in step 4 of module M00862.
(15) Choloyl-CoA <=> Cholic acid. Choloyl-CoA + H2O <=> Cholic acid + CoA (R07296, EC 3.1.2.27). Catalysed by bile acid-CoA:amino acid N-acyltransferase: BAAT (104296264); acyl-CoA thioesterase 8: ACOT8 (104301469), 104303686.
(16) From the product of step 2: 7alpha-Hydroxycholest-4-en-3-one <=> 7alpha-Hydroxy-5beta-cholestan-3-one. 7alpha-Hydroxy-5beta-cholestan-3-one + NADP+ <=> 7alpha-Hydroxycholest-4-en-3-one + NADPH + H+ (R04817, EC 1.3.1.3). Catalysed by 3-oxo-5-beta-steroid 4-dehydrogenase: AKR1D1.
(17) 7alpha-Hydroxy-5beta-cholestan-3-one <=> 3alpha,7alpha-Dihydroxy-5beta-cholestane. Reaction R04818 or R04819. No gene is listed for this step.
(18) 3alpha,7alpha-Dihydroxy-5beta-cholestane <=> 3alpha,7alpha,26-Trihydroxy-5beta-cholestane. Reaction R04806. No gene is listed for this step.
(19) 3alpha,7alpha,26-Trihydroxy-5beta-cholestane <=> 3alpha,7alpha-Dihydroxy-5beta-cholestan-26-al. Reaction R08758. No gene is listed for this step.
(20) 3alpha,7alpha-Dihydroxy-5beta-cholestan-26-al <=> 3alpha,7alpha-Dihydroxy-5beta-cholestanate. Reaction R08760. No gene is listed for this step.
(21) 3alpha,7alpha-Dihydroxy-5beta-cholestanate <=> (25R)-3alpha,7alpha-Dihydroxy-5beta-cholestanoyl-CoA. Reaction R08738. No gene is listed for this step.
(22) (25R)-3alpha,7alpha-Dihydroxy-5beta-cholestanoyl-CoA <=> (25S)-3alpha,7alpha-Dihydroxy-5beta-cholestanoyl-CoA (R08739, EC 5.1.99.4). Catalysed by alpha-methylacyl-CoA racemase: AMACR.
(23) (25S)-3alpha,7alpha-Dihydroxy-5beta-cholestanoyl-CoA <=> (24E)-3alpha,7alpha-Dihydroxy-5beta-cholest-24-enoyl-CoA. Reaction R08740 (ACOX2), as in step 5 of module M00862.
(24) (24E)-3alpha,7alpha-Dihydroxy-5beta-cholest-24-enoyl-CoA <=> (24R,25R)-3alpha,7alpha,24-Trihydroxy-5beta-cholestanoyl-CoA. Reaction R04809 (HSD17B4), as in step 6 of module M00862.
(25) (24R,25R)-3alpha,7alpha,24-Trihydroxy-5beta-cholestanoyl-CoA <=> 3alpha,7alpha-Dihydroxy-5beta-24-oxocholestanoyl-CoA. Reaction R04810 (HSD17B4), as in step 7 of module M00862.
(26) 3alpha,7alpha-Dihydroxy-5beta-24-oxocholestanoyl-CoA <=> Chenodeoxycholoyl-CoA. Reaction R04811 (SCP2), as in step 8 of module M00862.
(27) Chenodeoxycholoyl-CoA <=> Chenodeoxycholate. Chenodeoxycholate + CoA <=> Chenodeoxycholoyl-CoA + H2O (R03974, EC 3.1.2.27). Catalysed by bile acid-CoA:amino acid N-acyltransferase: BAAT; acyl-CoA thioesterase 8: ACOT8, 104303686.

Cholesterol biosynthesis, FPP => cholesterol (module M00101, partly present):
(1) trans,trans-Farnesyl diphosphate <=> Presqualene diphosphate. 2 trans,trans-Farnesyl diphosphate <=> Diphosphate + Presqualene diphosphate (R00702, EC 2.5.1.21). Catalysed by farnesyl-diphosphate farnesyltransferase: FDFT1 (104306745).
(2) Presqualene diphosphate <=> Squalene. Presqualene diphosphate + NADPH + H+ <=> Diphosphate + Squalene + NADP+ (R02872, EC 2.5.1.21). Catalysed by farnesyl-diphosphate farnesyltransferase: FDFT1.
(3) Squalene <=> (S)-2,3-Epoxysqualene. Squalene + Oxygen + [Reduced NADPH---hemoprotein reductase] <=> (S)-2,3-Epoxysqualene + [Oxidized NADPH---hemoprotein reductase] + H2O (R02874, EC 1.14.14.17). Catalysed by squalene monooxygenase: SQLE (104309334).
(4) (S)-2,3-Epoxysqualene <=> Lanosterol (R03199, EC 5.4.99.7). Catalysed by lanosterol synthase: LSS (104296669).
(5) Lanosterol <=> 4,4-Dimethyl-5alpha-cholesta-8,14,24-trien-3beta-ol. Lanosterol + 3 [Reduced NADPH---hemoprotein reductase] + 3 Oxygen <=> 4,4-Dimethyl-5alpha-cholesta-8,14,24-trien-3beta-ol + Formate + 3 [Oxidized NADPH---hemoprotein reductase] + 4 H2O (R05640, EC 1.14.14.154). Catalysed by sterol 14alpha-demethylase: 104298279.
(6) 4,4-Dimethyl-5alpha-cholesta-8,14,24-trien-3beta-ol <=> 14-Demethyllanosterol. 14-Demethyllanosterol + NADP+ <=> 4,4-Dimethyl-5alpha-cholesta-8,14,24-trien-3beta-ol + NADPH + H+ (R05639, EC 1.3.1.70). Catalysed by Delta14-sterol reductase (lamin-B receptor): LBR (104300894).
(7) 14-Demethyllanosterol <=> 4alpha-Methylzymosterol-4-carboxylate. 14-Demethyllanosterol + 6 Ferrocytochrome b5 + 3 Oxygen + 6 H+ <=> 4alpha-Methylzymosterol-4-carboxylate + 6 Ferricytochrome b5 + 4 H2O (R07509, EC 1.14.18.9). Catalysed by methylsterol monooxygenase: MSMO1 (104303873).
(8) 4alpha-Methylzymosterol-4-carboxylate <=> 3-Keto-4-methylzymosterol. 4alpha-Methylzymosterol-4-carboxylate + NADP+ <=> 3-Keto-4-methylzymosterol + NADPH + H+ + CO2 (R07494, EC 1.1.1.170). Catalysed by sterol-4alpha-carboxylate 3-dehydrogenase (decarboxylating): NSDHL (104297868).
(9) 3-Keto-4-methylzymosterol <=> 4alpha-Methylzymosterol. 3-Keto-4-methylzymosterol + NADPH + H+ <=> 4alpha-Methylzymosterol + NADP+ (R07495, EC 1.1.1.270). Catalysed by 17beta-estradiol 17-dehydrogenase / 3beta-hydroxysteroid 3-dehydrogenase: HSD17B7 (104307990).
(10) 4alpha-Methylzymosterol <=> 4alpha-Carboxy-5alpha-cholesta-8,24-dien-3beta-ol. 4alpha-Methylzymosterol + 6 Ferrocytochrome b5 + 3 Oxygen + 6 H+ <=> 4alpha-Carboxy-5alpha-cholesta-8,24-dien-3beta-ol + 6 Ferricytochrome b5 + 4 H2O (R12403, EC 1.14.18.9). Catalysed by methylsterol monooxygenase: MSMO1.
(11) 4alpha-Carboxy-5alpha-cholesta-8,24-dien-3beta-ol <=> Zymosterone. 4alpha-Carboxy-5alpha-cholesta-8,24-dien-3beta-ol + NADP+ <=> Zymosterone + NADPH + H+ + CO2 (R12404, EC 1.1.1.170). Catalysed by sterol-4alpha-carboxylate 3-dehydrogenase (decarboxylating): NSDHL.
(12) Zymosterone <=> Zymosterol. Zymosterone + NADPH + H+ <=> Zymosterol + NADP+ (R12405, EC 1.1.1.270). Catalysed by 17beta-estradiol 17-dehydrogenase / 3beta-hydroxysteroid 3-dehydrogenase: HSD17B7.
(13) Zymosterol <=> 5alpha-Cholest-8-en-3beta-ol. Zymosterol + NADPH + H+ <=> 5alpha-Cholest-8-en-3beta-ol + NADP+ (R07498, EC 1.3.1.72). Catalysed by Delta24-sterol reductase: DHCR24 (104301758).
(14) 5alpha-Cholest-8-en-3beta-ol <=> Lathosterol. Reaction R03353. No gene is listed for this step.
(15) Lathosterol <=> 7-Dehydrocholesterol. Lathosterol + 2 Ferrocytochrome b5 + Oxygen + 2 H+ <=> 7-Dehydrocholesterol + 2 Ferricytochrome b5 + 2 H2O (R07215, EC 1.14.19.20). Catalysed by Delta7-sterol 5-desaturase: SC5D (104301068).
(16) 7-Dehydrocholesterol <=> Cholesterol. Cholesterol + NAD+ <=> 7-Dehydrocholesterol + NADH + H+ (R01451, EC 1.3.1.21). Catalysed by 7-dehydrocholesterol reductase: DHCR7 (104297511). Alternatively: Cholesterol + NADP+ <=> 7-Dehydrocholesterol + NADPH + H+ (R01456, EC 1.3.1.21). Catalysed by 7-dehydrocholesterol reductase: DHCR7.

N-glycan precursor biosynthesis (module M00055, partly present):
(1) Dolichyl phosphate <=> N-Acetyl-D-glucosaminyldiphosphodolichol. UDP-N-acetyl-alpha-D-glucosamine + Dolichyl phosphate <=> UMP + N-Acetyl-D-glucosaminyldiphosphodolichol (R05969, EC 2.7.8.15). Catalysed by UDP-N-acetylglucosamine--dolichyl-phosphate N-acetylglucosaminephosphotransferase: DPAGT1 (104307273).
(2) N-Acetyl-D-glucosaminyldiphosphodolichol <=> N,N'-Chitobiosyldiphosphodolichol. UDP-N-acetyl-D-glucosamine + N-Acetyl-D-glucosaminyldiphosphodolichol <=> UDP + N,N'-Chitobiosyldiphosphodolichol (R05970, EC 2.4.1.141). Catalysed by beta-1,4-N-acetylglucosaminyltransferase: ALG13 (104300160).
(3) N,N'-Chitobiosyldiphosphodolichol <=> (GlcNAc)2 (Man)1 (PP-Dol)1. GDP-D-mannose + N,N'-Chitobiosyldiphosphodolichol <=> GDP + G00003 (R05972, EC 2.4.1.142). Catalysed by beta-1,4-mannosyltransferase: ALG1 (104299245).
(4) (GlcNAc)2 (Man)1 (PP-Dol)1 <=> (GlcNAc)2 (Man)2 (PP-Dol)1. GDP-D-mannose + G00003 <=> GDP + G00004 (R05973, EC 2.4.1.132). Catalysed by alpha-1,3/alpha-1,6-mannosyltransferase: ALG2 (104306078).
(5) (GlcNAc)2 (Man)2 (PP-Dol)1 <=> (GlcNAc)2 (Man)3 (PP-Dol)1. GDP-D-mannose + G00004 <=> GDP + G00005 (R06238, EC 2.4.1.257). Catalysed by alpha-1,3/alpha-1,6-mannosyltransferase: ALG2.
(6) (GlcNAc)2 (Man)3 (PP-Dol)1 <=> (GlcNAc)2 (Man)4 (PP-Dol)1. G00005 + GDP-D-mannose <=> G10526 + GDP (R06127, EC 2.4.1.131). Catalysed by alpha-1,2-mannosyltransferase: ALG11 (104307604).
(7) (GlcNAc)2 (Man)4 (PP-Dol)1 <=> (GlcNAc)2 (Man)5 (PP-Dol)1. G10526 + GDP-D-mannose <=> G00006 + GDP (R06128, EC 2.4.1.131). Catalysed by alpha-1,2-mannosyltransferase: ALG11.
(8) (GlcNAc)2 (Man)5 (PP-Dol)1 <=> (GlcNAc)2 (Man)6 (PP-Dol)1. Dolichyl phosphate D-mannose + G00006 <=> Dolichyl phosphate + G10595 (R06258, EC 2.4.1.258). Catalysed by alpha-1,3-mannosyltransferase: ALG3 (104303020).
(9) (GlcNAc)2 (Man)6 (PP-Dol)1 <=> (GlcNAc)2 (Man)7 (PP-Dol)1. Dolichyl phosphate D-mannose + G10595 <=> Dolichyl phosphate + G10596 (R06259, EC 2.4.1.259). Catalysed by alpha-1,2-mannosyltransferase: ALG9 (104303064).
(10) (GlcNAc)2 (Man)7 (PP-Dol)1 <=> (GlcNAc)2 (Man)8 (PP-Dol)1. Dolichyl phosphate D-mannose + G10596 <=> Dolichyl phosphate + G10597 (R06260, EC 2.4.1.260). Catalysed by alpha-1,6-mannosyltransferase: ALG12 (104308080).
(11) (GlcNAc)2 (Man)8 (PP-Dol)1 <=> (GlcNAc)2 (Man)9 (PP-Dol)1. Dolichyl phosphate D-mannose + G10597 <=> Dolichyl phosphate + G00007 (R06261, EC 2.4.1.261). Catalysed by alpha-1,2-mannosyltransferase: ALG9.
(12) From the substrate of step 1: Dolichyl phosphate <=> Dolichyl beta-D-glucosyl phosphate. UDP-glucose + Dolichyl phosphate <=> UDP + Dolichyl beta-D-glucosyl phosphate (R01005, EC 2.4.1.117). Catalysed by dolichyl-phosphate beta-glucosyltransferase: ALG5 (104302343).
(13) Dolichyl beta-D-glucosyl phosphate + (GlcNAc)2 (Man)9 (PP-Dol)1 <=> (Glc)1 (GlcNAc)2 (Man)9 (PP-Dol)1. Dolichyl D-glucosyl phosphate + G00007 <=> Dolichyl phosphate + G10598 (R06262, EC 2.4.1.267). Catalysed by alpha-1,3-glucosyltransferase: ALG6 (104308777).
(14) (Glc)1 (GlcNAc)2 (Man)9 (PP-Dol)1 <=> (Glc)2 (GlcNAc)2 (Man)9 (PP-Dol)1. Dolichyl D-glucosyl phosphate + G10598 <=> Dolichyl phosphate + G10599 (R06263, EC 2.4.1.265). Catalysed by alpha-1,3-glucosyltransferase: ALG8 (104298588).
(15) (Glc)2 (GlcNAc)2 (Man)9 (PP-Dol)1 <=> (Glc)3 (GlcNAc)2 (Man)9 (PP-Dol)1. Dolichyl D-glucosyl phosphate + G10599 <=> Dolichyl phosphate + G00008 (R06264, EC 2.4.1.256). Catalysed by alpha-1,2-glucosyltransferase: ALG10 (104308937).

Citrate cycle (TCA cycle, Krebs cycle) (module M00009, partly present):
(1) Acetyl-CoA + Oxaloacetate <=> Citrate. Reaction R00351. No gene is listed for this step.
(2) Citrate <=> Isocitrate. Citrate <=> cis-Aconitate + H2O (R01325, EC 4.2.1.3). Catalysed by aconitate hydratase: ACO1 (104300059), ACO2 (104302081). Then: Isocitrate <=> cis-Aconitate + H2O (R01900, EC 4.2.1.3). Catalysed by aconitate hydratase: ACO1, ACO2. Alternatively: Citrate <=> Isocitrate (R01324, EC 4.2.1.3). Catalysed by aconitate hydratase: ACO1, ACO2.
(3) Isocitrate <=> 2-Oxoglutarate. Isocitrate + NADP+ <=> Oxalosuccinate + NADPH + H+ (R01899, EC 1.1.1.42). Catalysed by isocitrate dehydrogenase: IDH2 (104297375), IDH1 (104298934). Then: Oxalosuccinate <=> 2-Oxoglutarate + CO2 (R00268, EC 1.1.1.42). Catalysed by isocitrate dehydrogenase: IDH2, IDH1. Alternatively: Isocitrate + NADP+ <=> 2-Oxoglutarate + CO2 + NADPH + H+ (R00267, EC 1.1.1.42). Catalysed by isocitrate dehydrogenase: IDH2, IDH1. Alternatively: Isocitrate + NAD+ <=> 2-Oxoglutarate + CO2 + NADH + H+ (R00709, EC 1.1.1.41). Catalysed by isocitrate dehydrogenase (NAD+): IDH3A (104297642), IDH3B (104308817).
(4) 2-Oxoglutarate + Enzyme N6-(lipoyl)lysine => [Dihydrolipoyllysine-residue succinyltransferase] S-succinyldihydrolipoyllysine. 2-Oxoglutarate + Thiamin diphosphate <=> 3-Carboxy-1-hydroxypropyl-ThPP + CO2 (R00621, EC 1.2.4.2). Catalysed by 2-oxoglutarate dehydrogenase E1 component: OGDHL (104301342), OGDH (104305933). Then: 3-Carboxy-1-hydroxypropyl-ThPP + Enzyme N6-(lipoyl)lysine <=> [Dihydrolipoyllysine-residue succinyltransferase] S-succinyldihydrolipoyllysine + Thiamin diphosphate (R03316, EC 1.2.4.2). Catalysed by 2-oxoglutarate dehydrogenase E1 component: OGDHL, OGDH. Alternatively: 2-Oxoglutarate + Enzyme N6-(lipoyl)lysine <=> [Dihydrolipoyllysine-residue succinyltransferase] S-succinyldihydrolipoyllysine + CO2 (R01700, EC 1.2.4.2). Catalysed by 2-oxoglutarate dehydrogenase E1 component: OGDHL, OGDH.
(5) [Dihydrolipoyllysine-residue succinyltransferase] S-succinyldihydrolipoyllysine => Succinyl-CoA + Enzyme N6-(dihydrolipoyl)lysine. Succinyl-CoA + Enzyme N6-(dihydrolipoyl)lysine <=> CoA + [Dihydrolipoyllysine-residue succinyltransferase] S-succinyldihydrolipoyllysine (R02570, EC 2.3.1.61). Catalysed by 2-oxoglutarate dehydrogenase E2 component (dihydrolipoamide succinyltransferase): DLST (104308232).
(6) Enzyme N6-(dihydrolipoyl)lysine <=> Enzyme N6-(lipoyl)lysine. Enzyme N6-(dihydrolipoyl)lysine + NAD+ <=> Enzyme N6-(lipoyl)lysine + NADH + H+ (R07618, EC 1.8.1.4). Catalysed by dihydrolipoyl dehydrogenase: DLD.
(7) Succinyl-CoA <=> Succinate. GTP + Succinate + CoA <=> GDP + Orthophosphate + Succinyl-CoA (R00432, EC 6.2.1.4). Catalysed by succinyl-CoA synthetase alpha subunit: SUCLG1 (104296952); succinyl-CoA synthetase beta subunit: SUCLG2 (104302281), SUCLA2 (104305415). Alternatively: ITP + Succinate + CoA <=> IDP + Orthophosphate + Succinyl-CoA (R00727, EC 6.2.1.4). Catalysed by succinyl-CoA synthetase alpha subunit: SUCLG1; succinyl-CoA synthetase beta subunit: SUCLG2, SUCLA2.
(8) Succinate <=> Fumarate. Quinone + Succinate <=> Hydroquinone + Fumarate (R02164, EC 1.3.5.1). Catalysed by succinate dehydrogenase (ubiquinone) flavoprotein subunit: SDHA (104299420); succinate dehydrogenase (ubiquinone) iron-sulfur subunit: SDHB (104308600); succinate dehydrogenase (ubiquinone) membrane anchor subunit: SDHD (104302665).
(9) Fumarate <=> (S)-Malate. (S)-Malate <=> Fumarate + H2O (R01082, EC 4.2.1.2). Catalysed by fumarate hydratase, class II: FH (104299423).
(10) (S)-Malate <=> Oxaloacetate. (S)-Malate + NAD+ <=> Oxaloacetate + NADH + H+ (R00342, EC 1.1.1.37). Catalysed by malate dehydrogenase: MDH1 (104301453); malate dehydrogenase: MDH2 (104301793).

Pentose phosphate pathway (Pentose phosphate cycle) (module M00004, partly present):
(1) beta-D-Glucose 6-phosphate <=> D-Glucono-1,5-lactone 6-phosphate. Reaction R02736 (H6PD), as in step 1 of module M00006.
(2) D-Glucono-1,5-lactone 6-phosphate <=> 6-Phospho-D-gluconate. Reaction R02035 (H6PD), as in step 2 of module M00006.
(3) 6-Phospho-D-gluconate <=> D-Ribulose 5-phosphate. Reaction R01528 (PGD), as in step 3 of module M00006. Alternatively: Reaction R10221 (PGD), as in step 3 of module M00006.
(4) D-Ribulose 5-phosphate <=> D-Xylulose 5-phosphate (R01529, EC 5.1.3.1). Catalysed by ribulose-phosphate 3-epimerase: RPE (104298415).
(5) From the product of step 3: D-Ribulose 5-phosphate <=> D-Ribose 5-phosphate. Reaction R01056. No gene is listed for this step.
(6) D-Ribose 5-phosphate + D-Xylulose 5-phosphate <=> Sedoheptulose 7-phosphate + D-Glyceraldehyde 3-phosphate. Sedoheptulose 7-phosphate + D-Glyceraldehyde 3-phosphate <=> D-Ribose 5-phosphate + D-Xylulose 5-phosphate (R01641, EC 2.2.1.1). Catalysed by transketolase: TKT (104300384).
(7) Sedoheptulose 7-phosphate + D-Glyceraldehyde 3-phosphate <=> D-Erythrose 4-phosphate + D-Fructose 6-phosphate (R08575, EC 2.2.1.2). Catalysed by transaldolase: TALDO1 (104299823).
(8) D-Erythrose 4-phosphate + D-Xylulose 5-phosphate <=> D-Fructose 6-phosphate + D-Glyceraldehyde 3-phosphate. D-Fructose 6-phosphate + D-Glyceraldehyde 3-phosphate <=> D-Erythrose 4-phosphate + D-Xylulose 5-phosphate (R01067, EC 2.2.1.1). Catalysed by transketolase: TKT.
(9) D-Fructose 6-phosphate <=> alpha-D-Glucose 6-phosphate. Reaction R13199 (GPI), as in step 2 of module M00001.
(10) alpha-D-Glucose 6-phosphate <=> beta-D-Glucose 6-phosphate (R02739, EC 5.3.1.9). Catalysed by glucose-6-phosphate isomerase: GPI.

De novo purine biosynthesis, PRPP + glutamine => IMP (module M00048, partly present):
(1) 5-Phospho-alpha-D-ribose 1-diphosphate + L-Glutamine <=> 5-Phosphoribosylamine. 5-Phosphoribosylamine + Diphosphate + L-Glutamate <=> L-Glutamine + 5-Phospho-alpha-D-ribose 1-diphosphate + H2O (R01072, EC 2.4.2.14). Catalysed by amidophosphoribosyltransferase: PPAT (104302243).
(2) 5-Phosphoribosylamine <=> 5'-Phosphoribosylglycinamide. ATP + 5-Phosphoribosylamine + Glycine <=> ADP + Orthophosphate + 5'-Phosphoribosylglycinamide (R04144, EC 6.3.4.13). Catalysed by phosphoribosylamine--glycine ligase / phosphoribosylglycinamide formyltransferase / phosphoribosylformylglycinamidine cyclo-ligase: GART (104306412), 104306427.
(3) 5'-Phosphoribosylglycinamide <=> 5'-Phosphoribosyl-N-formylglycinamide. 10-Formyltetrahydrofolate + 5'-Phosphoribosylglycinamide <=> Tetrahydrofolate + 5'-Phosphoribosyl-N-formylglycinamide (R04325, EC 2.1.2.2). Catalysed by phosphoribosylamine--glycine ligase / phosphoribosylglycinamide formyltransferase / phosphoribosylformylglycinamidine cyclo-ligase: GART, 104306427.
(4) 5'-Phosphoribosyl-N-formylglycinamide <=> 2-(Formamido)-N1-(5'-phosphoribosyl)acetamidine. Reaction R04463. No gene is listed for this step.
(5) 2-(Formamido)-N1-(5'-phosphoribosyl)acetamidine <=> Aminoimidazole ribotide. ATP + 2-(Formamido)-N1-(5'-phosphoribosyl)acetamidine <=> ADP + Orthophosphate + Aminoimidazole ribotide (R04208, EC 6.3.3.1). Catalysed by phosphoribosylamine--glycine ligase / phosphoribosylglycinamide formyltransferase / phosphoribosylformylglycinamidine cyclo-ligase: GART, 104306427.
(6) Aminoimidazole ribotide <=> 5-Carboxyamino-1-(5-phospho-D-ribosyl)imidazole. Reaction R07404. No gene is listed for this step.
(7) 5-Carboxyamino-1-(5-phospho-D-ribosyl)imidazole <=> 1-(5-Phospho-D-ribosyl)-5-amino-4-imidazolecarboxylate. Reaction R07405. No gene is listed for this step.
Alternative to steps 6-7: Aminoimidazole ribotide <=> 1-(5-Phospho-D-ribosyl)-5-amino-4-imidazolecarboxylate. 1-(5-Phospho-D-ribosyl)-5-amino-4-imidazolecarboxylate <=> Aminoimidazole ribotide + CO2 (R04209, EC 4.1.1.21). Catalysed by phosphoribosylaminoimidazole carboxylase / phosphoribosylaminoimidazole-succinocarboxamide synthase: PAICS (104302244).
(8) 1-(5-Phospho-D-ribosyl)-5-amino-4-imidazolecarboxylate <=> 1-(5'-Phosphoribosyl)-5-amino-4-(N-succinocarboxamide)-imidazole. ATP + 1-(5-Phospho-D-ribosyl)-5-amino-4-imidazolecarboxylate + L-Aspartate <=> ADP + Orthophosphate + 1-(5'-Phosphoribosyl)-5-amino-4-(N-succinocarboxamide)-imidazole (R04591, EC 6.3.2.6). Catalysed by phosphoribosylaminoimidazole carboxylase / phosphoribosylaminoimidazole-succinocarboxamide synthase: PAICS.
(9) 1-(5'-Phosphoribosyl)-5-amino-4-(N-succinocarboxamide)-imidazole <=> 1-(5'-Phosphoribosyl)-5-amino-4-imidazolecarboxamide. 1-(5'-Phosphoribosyl)-5-amino-4-(N-succinocarboxamide)-imidazole <=> Fumarate + 1-(5'-Phosphoribosyl)-5-amino-4-imidazolecarboxamide (R04559, EC 4.3.2.2). Catalysed by adenylosuccinate lyase: ADSL.
(10) 1-(5'-Phosphoribosyl)-5-amino-4-imidazolecarboxamide <=> 1-(5'-Phosphoribosyl)-5-formamido-4-imidazolecarboxamide. 10-Formyltetrahydrofolate + 1-(5'-Phosphoribosyl)-5-amino-4-imidazolecarboxamide <=> Tetrahydrofolate + 1-(5'-Phosphoribosyl)-5-formamido-4-imidazolecarboxamide (R04560, EC 2.1.2.3). Catalysed by phosphoribosylaminoimidazolecarboxamide formyltransferase / IMP cyclohydrolase: ATIC (104300552).
(11) 1-(5'-Phosphoribosyl)-5-formamido-4-imidazolecarboxamide <=> IMP. IMP + H2O <=> 1-(5'-Phosphoribosyl)-5-formamido-4-imidazolecarboxamide (R01127, EC 3.5.4.10). Catalysed by phosphoribosylaminoimidazolecarboxamide formyltransferase / IMP cyclohydrolase: ATIC.

Lysine degradation, lysine => saccharopine => acetoacetyl-CoA (module M00032, partly present):
(1) L-Lysine <=> N6-(L-1,3-Dicarboxypropyl)-L-lysine. N6-(L-1,3-Dicarboxypropyl)-L-lysine + NADP+ + H2O <=> L-Lysine + 2-Oxoglutarate + NADPH + H+ (R00716, EC 1.5.1.8). Catalysed by alpha-aminoadipic semialdehyde synthase: AASS (104303122).
(2) N6-(L-1,3-Dicarboxypropyl)-L-lysine <=> L-2-Aminoadipate 6-semialdehyde. N6-(L-1,3-Dicarboxypropyl)-L-lysine + NAD+ + H2O <=> L-Glutamate + L-2-Aminoadipate 6-semialdehyde + NADH + H+ (R02313, EC 1.5.1.9). Catalysed by alpha-aminoadipic semialdehyde synthase: AASS.
(3) L-2-Aminoadipate 6-semialdehyde <=> L-2-Aminoadipate. L-2-Aminoadipate 6-semialdehyde + NAD+ + H2O <=> L-2-Aminoadipate + NADH + H+ (R03102, EC 1.2.1.31). Catalysed by aldehyde dehydrogenase family 7 member A1: ALDH7A1. Alternatively: L-2-Aminoadipate 6-semialdehyde + NADP+ + H2O <=> L-2-Aminoadipate + NADPH + H+ (R03103, EC 1.2.1.31). Catalysed by aldehyde dehydrogenase family 7 member A1: ALDH7A1.
(4) L-2-Aminoadipate <=> 2-Oxoadipate. L-2-Aminoadipate + 2-Oxoglutarate <=> 2-Oxoadipate + L-Glutamate (R01939, EC 2.6.1.39). Catalysed by kynurenine/2-aminoadipate aminotransferase: AADAT (104302214).
(5) 2-Oxoadipate + Enzyme N6-(lipoyl)lysine => [Dihydrolipoyllysine-residue succinyltransferase] S-glutaryldihydrolipoyllysine. 2-Oxoadipate + Enzyme N6-(lipoyl)lysine <=> [Dihydrolipoyllysine-residue succinyltransferase] S-glutaryldihydrolipoyllysine + CO2 (R01940, EC 1.2.4.-). Catalysed by 2-oxoadipate dehydrogenase E1 component: DHTKD1 (104300026). Alternatively: 2-Oxoadipate + Thiamin diphosphate <=> 4-Carboxy-1-hydroxybutyryl-ThPP + CO2 (R13166, EC 1.2.4.-). Catalysed by 2-oxoadipate dehydrogenase E1 component: DHTKD1. Then: 4-Carboxy-1-hydroxybutyryl-ThPP + Enzyme N6-(lipoyl)lysine <=> [Dihydrolipoyllysine-residue succinyltransferase] S-glutaryldihydrolipoyllysine + Thiamin diphosphate (R13167, EC 1.2.4.-). Catalysed by 2-oxoadipate dehydrogenase E1 component: DHTKD1.
(6) [Dihydrolipoyllysine-residue succinyltransferase] S-glutaryldihydrolipoyllysine => Glutaryl-CoA. Glutaryl-CoA + Enzyme N6-(dihydrolipoyl)lysine <=> CoA + [Dihydrolipoyllysine-residue succinyltransferase] S-glutaryldihydrolipoyllysine (R02571, EC 2.3.1.61). Catalysed by 2-oxoglutarate dehydrogenase E2 component (dihydrolipoamide succinyltransferase): DLST.
Alternative to steps 5-6: 2-Oxoadipate <=> Glutaryl-CoA. 2-Oxoadipate + CoA + NAD+ <=> Glutaryl-CoA + CO2 + NADH + H+ (R01933, EC 1.2.1.-). Catalysed by dihydrolipoyl dehydrogenase: DLD; 2-oxoglutarate dehydrogenase E2 component (dihydrolipoamide succinyltransferase): DLST; 2-oxoadipate dehydrogenase E1 component: DHTKD1.
(7) New starting compound: Enzyme N6-(dihydrolipoyl)lysine <=> Enzyme N6-(lipoyl)lysine. Reaction R07618 (DLD), as in step 6 of module M00009.
(8) From the product of step 6: Glutaryl-CoA <=> Crotonoyl-CoA. Reaction R02488. No gene is listed for this step.
(9) Crotonoyl-CoA <=> (S)-3-Hydroxybutanoyl-CoA. Reaction R03026 (EHHADH, HADHA), as in step 26 of module M00087.
(10) (S)-3-Hydroxybutanoyl-CoA <=> Acetoacetyl-CoA. Reaction R01975 (HADH, EHHADH), as in step 27 of module M00087.

Leucine degradation, leucine => acetoacetate + acetyl-CoA (module M00036, partly present):
(1) L-Leucine <=> 4-Methyl-2-oxopentanoate. L-Leucine + 2-Oxoglutarate <=> 4-Methyl-2-oxopentanoate + L-Glutamate (R01090, EC 2.6.1.42). Catalysed by branched-chain amino acid aminotransferase: BCAT1 (104305336).
